NAD METABOLISM in an organism or community that the file does not name
Subsystem of R_reduced_model_CF_ZeLa_P4_Bio145 (LewisLabUCSD/iCHO3K), a genome-scale metabolic model of an organism or community that the file does not name. It holds 41 reactions and 54 genes.

1. glyceraldehyde-3-phosphate dehydrogenase (NADH Repair)
   h2o + NADH → (R)-Nadhx(2-)  (mitochondrion)
   Genes: Gapdh

2. NAD(P)h_x epimerase
   (R)-Nadhx(2-) → (6s)-6-beta-hydroxy-1,4,5,6-tetrahydronicotinamide-adenine dinucleotide  (mitochondrion)
   Genes: Naxe

3. NAD(P)h_x dehydratase
   atp c10h12n5o13p3 + (6s)-6-beta-hydroxy-1,4,5,6-tetrahydronicotinamide-adenine dinucleotide → H+ + NADH + adp c10h12n5o10p2 + phosphate  (mitochondrion)
   Genes: Naxd

4. glyceraldehyde-3-phosphate dehydrogenase (NADPH Repair)
   h2o + NADPH → (R)-Nadphx  (mitochondrion)
   Genes: Gapdh

5. NAD(P)h_x epimerase
   (R)-Nadphx → (S)-Nadphx  (mitochondrion)
   Genes: Naxe

6. NAD(P)h_x dehydratase
   atp c10h12n5o13p3 + (S)-Nadphx → H+ + NADPH + adp c10h12n5o10p2 + phosphate  (mitochondrion)
   Genes: Naxd

7. NAD kinase, mitochondrial, EC 2.7.1.23
   NAD+ + atp c10h12n5o13p3 → H+ + NADP+ + adp c10h12n5o10p2  (mitochondrion)
   Genes: Nadk2

8. BiGGRxn81
   NAD+ + dgtp c10h12n5o13p3 ⇌ H+ + NADP+ + dgdp c10h12n5o10p2  (cytosol)
   Genes: Nadk2

9. BiGGRxn71
   h2o [mitochondrion] + NAD+ [mitochondrion] ⇌ H+ [mitochondrion] + adpribose c15h21n5o14p2 [cytosol] + nicotinamide [mitochondrion]
   Genes: Sirt4 or Sirt7 or Sirt3 or Sirt1 or Acer3 or Sirt5 or Sirt2 or Naaa

10. BiGGRxn72
   h2o + NADP+ ⇌ NAD+ + phosphate  (mitochondrion)
   Genes: Ctdspl2 or Inpp5f or LOC100758638 or Ptpdc1 or Pxylp1 or Sgpp2 or Sacm1l or Fig4 or Plpp6 or LOC107977536 or LOC107977589

11. Acid Phosphatase
   h2o + NADP+ → NAD+ + phosphate  (cytosol)
   Genes: Noct or Acp3

12. NAD+:Protein-L-Arginine ADP-D-Ribosyltransferase
   NAD+ + protein-l-arginine → H+ + protein-omega-n-(adenosine-5'-diphosphate-d-ribosyl)-l-arginine + nicotinamide  (cytosol)
   Genes: Sirt6 or Art4 or Art1 or Art5

13. NMN synthetase, EC 2.4.2.12
   H+ + 5-phospho-alpha-d-ribose 1-diphosphate + nicotinamide → diphosphate + nmn c11h14n2o8p  (cytosol)
   Genes: Nampt

14. 5-Nucleotidase (dTMP), EC 3.1.3.35, 3.1.3.5, 3.1.3.89
   h2o + nmn c11h14n2o8p → phosphate + n ribosylnicotinamide c11h15n2o5  (cytosol)

15. purine-nucleoside phosphorylase, EC 2.4.2, 2.4.2.1
   phosphate + n ribosylnicotinamide c11h15n2o5 ⇌ H+ + alpha-d-ribose 1-phosphate + nicotinamide  (cytosol)
   Genes: Pnp

16. Nicotinamide N-methyltransferase, EC 2.1.1.1
   s-adenosyl-l-methionine + nicotinamide → s-adenosyl-l-homocysteine + 1 methylnicotinamide c7h9n2o  (cytosol)
   Genes: Nnmt

17. nucleotide phosphatase, EC 2.4.2.1
   H+ + alpha-d-ribose 1-phosphate + nicotinate → phosphate + nicotinate d-ribonucleoside  (cytosol)
   Genes: Pnp

18. Nicotinate D-Ribonucleoside Kinase, EC 2.7.1.173
   atp c10h12n5o13p3 + nicotinate d-ribonucleoside → H+ + adp c10h12n5o10p2 + nicotinate d-ribonucleotide  (cytosol)

19. nicotinate phosphoribosyltransferase
   atp c10h12n5o13p3 + h2o + 5-phospho-alpha-d-ribose 1-diphosphate + nicotinate ⇌ diphosphate + phosphate + adp c10h12n5o10p2 + nicotinate d-ribonucleotide  (cytosol)
   Genes: Naprt

20. Nicotinate-Nucleotide Adenylyltransferase, EC 2.7.7.1, 2.7.7.18
   atp c10h12n5o13p3 + H+ + nicotinate d-ribonucleotide → diphosphate + deamino-nad+  (cytosol)
   Genes: Nmnat3 or Nmnat2 or Nmnat2 or Nmnat1

21. Deamino-NAD+ nucleotidohydrolase Nicotinate and nicotinamide metabolism EC:3.6.1.9, EC 3.6.1.22
   h2o + deamino-nad+ → amp c10h12n5o7p + 2 H+ + nicotinate d-ribonucleotide  (cytosol)
   Genes: Enpp1 or Enpp3

22. Nicotinate D-Ribonucleotide Phosphohydrolase, EC 3.1.3.-, 3.1.3.5
   h2o + nicotinate d-ribonucleotide → phosphate + nicotinate d-ribonucleoside  (cytosol)
   Genes: Nt5e or Nt5c2 or Nt5c1a or Nt5c or Nt5c1b or Nt5c3a

23. Nicotinate D-Ribonucleotide:Pyrophosphate Phosphoribosyltransferase
   diphosphate + nicotinate d-ribonucleotide ⇌ H+ + 5-phospho-alpha-d-ribose 1-diphosphate + nicotinate  (cytosol)
   Genes: Naprt or Qprt

24. nicotinate-nucleotide diphosphorylase (carboxylating), EC 2.4.2.19
   2 H+ + 5-phospho-alpha-d-ribose 1-diphosphate + quinolinic acid → diphosphate + co2 + nicotinate d-ribonucleotide  (cytosol)
   Genes: Qprt

25. Deamido-NAD+:Ammonia Ligase (AMP-Forming)
   atp c10h12n5o13p3 + ammonium + deamino-nad+ → amp c10h12n5o7p + H+ + diphosphate + NAD+  (cytosol)
   Genes: Nadsyn1

26. NAD synthase (glutamine-hydrolysing), EC 6.3.5.1
   atp c10h12n5o13p3 + h2o + l-glutamine + deamino-nad+ → amp c10h12n5o7p + H+ + diphosphate + l-glutamate(1-) + NAD+  (cytosol)
   Genes: Nadsyn1

27. ribosylnicotinamide kinase, EC 2.7.1.22
   atp c10h12n5o13p3 + n ribosylnicotinamide c11h15n2o5 → H+ + adp c10h12n5o10p2 + nmn c11h14n2o8p  (cytosol)
   Genes: LOC100751894 or Nmrk2

28. Nicotinamide-Nucleotide Adenylyltransferase
   atp c10h12n5o13p3 + H+ + nmn c11h14n2o8p ⇌ diphosphate + NAD+  (cytosol)
   Genes: Nmnat3 or Nmnat2 or Nmnat2

29. Nicotinamide-D-ribonucleotide amidohydrolase Nicotinate and nicotinamide metabolism EC:3.5.1.42
   h2o + nmn c11h14n2o8p → ammonium + nicotinate d-ribonucleotide  (cytosol)

30. NAD+ Diphosphatase, EC 3.6.1.22, 3.6.1.9
   h2o + NAD+ → amp c10h12n5o7p + 2 H+ + nmn c11h14n2o8p  (cytosol)
   Genes: Nudt12

31. NAD kinase, EC 2.7.1.23
   atp c10h12n5o13p3 + NAD+ → H+ + NADP+ + adp c10h12n5o10p2  (cytosol)
   Genes: Nadk

32. NAD nucleosidase, EC 3.2.2.5, 3.2.2.6, 3.5.1.-
   h2o + NAD+ → H+ + adpribose c15h21n5o14p2 + nicotinamide  (cytosol)

33. NAD nucleosidase,extracellular, EC 3.2.2.5, 3.2.2.6, 3.5.1.-
   h2o + NAD+ → H+ + adpribose c15h21n5o14p2 + nicotinamide  (extracellular space)
   Genes: Cd38 or Bst1

34. NADP nucleosidase, EC 3.2.2.6
   h2o + NADP+ → H+ + adpribose 2'-phosphate + nicotinamide  (cytosol)
   Genes: Cd38 or Bst1

35. NADP nucleosidase,extracellular, EC 3.2.2.6
   h2o + NADP+ → H+ + nicotinamide + adpribose 2'-phosphate  (extracellular space)
   Genes: Cd38 or Bst1

36. Nicotinamide-Nucleotide Adenylyltransferase, Mitochondrial, EC 2.7.7.1, 2.7.7.18
   H+ + atp c10h12n5o13p3 + nmn c11h14n2o8p → NAD+ + diphosphate  (mitochondrion)
   Genes: Nmnat3

37. nicotinamide-nucleotide adenylyltransferase, EC 2.7.7.1, 2.7.7.18
   H+ + atp c10h12n5o13p3 + nmn c11h14n2o8p → diphosphate + NAD+  (nucleus)
   Genes: Nmnat1 or Nmnat2

38. Nicotinate-Nucleotide Adenylyltransferase, Mitochondrial, EC 2.7.7.1, 2.7.7.18
   H+ + atp c10h12n5o13p3 + nicotinate d-ribonucleotide → diphosphate + deamino-nad+  (mitochondrion)
   Genes: Nmnat3

39. nicotinate-nucleotide adenylyltransferase, EC 2.7.7.1, 2.7.7.18
   H+ + atp c10h12n5o13p3 + nicotinate d-ribonucleotide → diphosphate + deamino-nad+  (nucleus)
   Genes: Nmnat1

40. Deamido-NAD+:Ammonia Ligase (AMP-Forming)
   atp c10h12n5o13p3 + deamino-nad+ + ammonium → H+ + diphosphate + NAD+ + amp c10h12n5o7p  (nucleus)
   Genes: Nadsyn1

41. NAD(P) transhydrogenase, EC 1.6.1.2, 1.6.1.5
   H+ [cytosol] + NADH [mitochondrion] + NADP+ [mitochondrion] → H+ [mitochondrion] + NAD+ [mitochondrion] + NADPH [mitochondrion]
   Genes: Nnt or LOC100766566